Cardiolipin Biosynthesis CL(20:4(5Z,8Z,11Z,14Z)/18:2(9Z,12Z)/16:1(9Z)/16:0) (SMP0242874)

Organism: Homo sapiens
Category: Metabolite Pathway / Metabolic

Description:
Cardiolipin (CL) is an important component of the inner mitochondrial membrane where it constitutes about 20% of the total lipid composition. It is essential for the optimal function of numerous enzymes that are involved in mitochondrial energy metabolism (Wikipedia). Cardiolipin biosynthesis occurs mainly in the mitochondria, but there also exists an alternative synthesis route for CDP-diacylglycerol that takes place in the endoplasmic reticulum. This second route may supplement this pathway. All membrane-localized enzymes are coloured dark green in the image. First, dihydroxyacetone phosphate (or glycerone phosphate) from glycolysis is used by the cytosolic enzyme glycerol-3-phosphate dehydrogenase [NAD(+)] to synthesize sn-glycerol 3-phosphate. Second, the mitochondrial outer membrane enzyme glycerol-3-phosphate acyltransferase esterifies an acyl-group to the sn-1 position of sn-glycerol 3-phosphate to form 1-acyl-sn-glycerol 3-phosphate (lysophosphatidic acid or LPA). Third, the enzyme 1-acyl-sn-glycerol-3-phosphate acyltransferase converts LPA into phosphatidic acid (PA or 1,2-diacyl-sn-glycerol 3-phosphate) by esterifying an acyl-group to the sn-2 position of the glycerol backbone. PA is then transferred to the inner mitochondrial membrane to continue cardiolipin synthesis. Fourth, magnesium-dependent phosphatidate cytidylyltransferase catalyzes the conversion of PA into CDP-diacylglycerol. Fifth, CDP-diacylglycerol--glycerol-3-phosphate 3-phosphatidyltransferase synthesizes phosphatidylglycerophosphate (PGP). Sixth, phosphatidylglycerophosphatase and protein-tyrosine phosphatase dephosphorylates PGP to form phosphatidylglycerol (PG). Last, cardiolipin synthase catalyzes the synthesis of cardiolipin by transferring a phosphatidyl group from a second CDP-diacylglycerol to PG. It requires a divalent metal cation cofactor.

Reactions among these elements:
1. Dihydroxyacetone phosphate + NADH => Glycerol 3-phosphate + NAD; catalyst: Glycerol-3-phosphate dehydrogenase [NAD(+)], cytoplasmic (GPD1)
2. Arachidonyl-CoA + Glycerol 3-phosphate => Coenzyme A + LysoPA(20:4(5Z,8Z,11Z,14Z)/0:0); catalyst: Glycerol-3-phosphate acyltransferase (GPAM)
3. LysoPA(20:4(5Z,8Z,11Z,14Z)/0:0) + Linoleoyl-CoA => PA(20:4(5Z,8Z,11Z,14Z)/18:2(9Z,12Z)) + Coenzyme A; catalyst: 1-Acyl-sn-glycerol-3-phosphate acyltransferase epsilon (AGPAT5)
4. Cytidine triphosphate + PA(20:4(5Z,8Z,11Z,14Z)/18:2(9Z,12Z)) => Pyrophosphate + CDP-DG(20:4(5Z,8Z,11Z,14Z)/18:2(9Z,12Z)); catalyst: Phosphatidate cytidylyltransferase 2 (CDS2)
5. CDP-DG(20:4(5Z,8Z,11Z,14Z)/18:2(9Z,12Z)) + Glycerol 3-phosphate => PGP(20:4(5Z,8Z,11Z,14Z)/18:2(9Z,12Z)) + Cytidine monophosphate; catalyst: CDP-diacylglycerol--glycerol-3-phosphate 3-phosphatidyltransferase, mitochondrial (PGS1)

Proteins:
Glycerol-3-phosphate dehydrogenase [NAD(+)], cytoplasmic (GPD1, P21695); 1-Acyl-sn-glycerol-3-phosphate acyltransferase epsilon (AGPAT5, Q9NUQ2); Phosphatidate cytidylyltransferase 2 (CDS2, O95674); CDP-diacylglycerol--glycerol-3-phosphate 3-phosphatidyltransferase, mitochondrial (PGS1, Q32NB8); Phosphatidylglycerophosphatase and protein-tyrosine phosphatase 1 (PTPMT1, Q8WUK0); Cardiolipin synthase (CRLS1, Q9UJA2); Glycerol-3-phosphate acyltransferase

Genes in the diagram:
GPAM

Metabolites:
Arachidonyl-CoA; CDP-DG(16:1(9Z)/16:0); CDP-DG(20:4(5Z,8Z,11Z,14Z)/18:2(9Z,12Z)); Coenzyme A; Cytidine monophosphate; Cytidine triphosphate; Dihydroxyacetone phosphate; Glycerol 3-phosphate; Hydrogen Ion; Linoleoyl-CoA; LysoPA(20:4(5Z,8Z,11Z,14Z)/0:0); NAD; NADH; PA(20:4(5Z,8Z,11Z,14Z)/18:2(9Z,12Z)); PG(16:0/16:0); PGP(20:4(5Z,8Z,11Z,14Z)/18:2(9Z,12Z)); Phosphate; Pyrophosphate; Water

References:
PMID 16678169, PMID 21173190, PMID 22409430, PMID 18238778, PMID 24549054, PMID 7772607, PMID 14702039, PMID 17974005